One subsystem of metaCycRxns (SysBioChalmers/RAVEN), a genome-scale metabolic model of an organism or community that the file does not name: 4 reactions.

1. D-sorbitol dehydrogenase (acceptor), EC 1.1.99.21
   an oxidized electron carrier + Sorbitol -> (3S,4R,5S)-1,3,4,5,6-pentahydroxyhexan-2-one + A(H2)

2. L-sorbose 1-dehydrogenase, EC 1.1.99.32
   an oxidized electron carrier + (3S,4R,5S)-1,3,4,5,6-pentahydroxyhexan-2-one -> A(H2) + (3S,4R,5S)-3,4,5,6-tetrahydroxy-2-oxohexanal

3. RXN-8779
   (3S,4R,5S)-3,4,5,6-tetrahydroxy-2-oxohexanal -> L-sorbosone 2,6-lactone

4. RXN-9069
   an oxidized electron carrier + L-sorbosone 2,6-lactone + H2O -> L-Sorbosonate + A(H2) + H+

Subsystem: 2-keto-L-gulonate biosynthesis